One subsystem of EMBL GEMs Peptoniphilus grossensis ph5, a genome-scale metabolic model of Peptoniphilus grossensis ph5: 89 reactions and 19 genes.
The model file names no subsystems; reactions are grouped by the subsystem or pathway that their identifiers have in BiGG, VMH, KEGG or MetaCyc, so a group may be only a fragment of its pathway.

- Acetoacetyl-ACP + H+ + NADPH <-> (3R)-3-Hydroxyacyl-[acyl-carrier protein] + NADP+ in the cytosol. 3-oxoacyl-[acyl-carrier-protein] reductase (n-C4:0) (EC 1.1.1.100), encoded by ymfI.
- (3R)-3-Hydroxyacyl-[acyl-carrier protein] -> But-2-enoyl-[acyl-carrier protein] + H2O in the cytosol. 3-hydroxyacyl-[acyl-carrier-protein] dehydratase (n-C4:0) (EC 4.2.1.58), no gene assigned.
- But-2-enoyl-[acyl-carrier protein] + H+ + NADH -> Butyryl-ACP (n-C4:0ACP) + NAD+ in the cytosol. Enoyl-[acyl-carrier-protein] reductase (NADH) (n-C4:0) (EC 2.3.1.-), encoded by HGPG_RS04825.
- Butyryl-ACP (n-C4:0ACP) + H+ + Malonyl-[acyl-carrier protein] -> 3-Oxohexanoyl-[acyl-carrier protein] + Acyl carrier protein + CO2 in the cytosol. 3-oxoacyl-[acyl-carrier-protein] synthase (n-C6:0) (EC 2.3.1.86), no gene assigned.
- 3-Oxohexanoyl-[acyl-carrier protein] + H+ + NADPH <-> (R)-3-Hydroxyhexanoyl-[acyl-carrier protein] + NADP+ in the cytosol. 3-oxoacyl-[acyl-carrier-protein] reductase (n-C6:0) (EC 2.3.1.86), encoded by ymfI.
- (R)-3-Hydroxyhexanoyl-[acyl-carrier protein] -> H2O + Trans-Hex-2-enoyl-[acyl-carrier protein] in the cytosol. 3-hydroxyacyl-[acyl-carrier-protein] dehydratase (n-C6:0) (EC 4.2.1.59), no gene assigned.
- H+ + NADH + Trans-Hex-2-enoyl-[acyl-carrier protein] -> Hexanoyl-ACP (n-C6:0ACP) + NAD+ in the cytosol. Enoyl-[acyl-carrier-protein] reductase (NADH) (n-C6:0) (EC 2.3.1.-), encoded by HGPG_RS04825.
- H+ + Hexanoyl-ACP (n-C6:0ACP) + Malonyl-[acyl-carrier protein] -> 3-Oxooctanoyl-[acyl-carrier protein] + Acyl carrier protein + CO2 in the cytosol. 3-oxoacyl-[acyl-carrier-protein] synthase (n-C8:0) (EC 2.3.1.86), no gene assigned.
- 3-Oxooctanoyl-[acyl-carrier protein] + H+ + NADPH <-> (R)-3-Hydroxyoctanoyl-[acyl-carrier protein] + NADP+ in the cytosol. 3-oxoacyl-[acyl-carrier-protein] reductase (n-C8:0) (EC 2.3.1.86), encoded by ymfI.
- (R)-3-Hydroxyoctanoyl-[acyl-carrier protein] -> H2O + Trans-Oct-2-enoyl-[acyl-carrier protein] in the cytosol. 3-hydroxyacyl-[acyl-carrier-protein] dehydratase (n-C8:0) (EC 4.2.1.59), no gene assigned.
- H+ + NADH + Trans-Oct-2-enoyl-[acyl-carrier protein] -> NAD+ + Octanoyl-ACP (n-C8:0ACP) in the cytosol. Enoyl-[acyl-carrier-protein] reductase (NADH) (n-C8:0) (EC 2.3.1.-), encoded by HGPG_RS04825.
- H+ + Malonyl-[acyl-carrier protein] + Octanoyl-ACP (n-C8:0ACP) -> 3-Oxodecanoyl-[acyl-carrier protein] + Acyl carrier protein + CO2 in the cytosol. 3-oxoacyl-[acyl-carrier-protein] synthase (n-C10:0) (EC 2.3.1.86), no gene assigned.
- 3-Oxodecanoyl-[acyl-carrier protein] + H+ + NADPH <-> (R)-3-Hydroxydecanoyl-[acyl-carrier protein] + NADP+ in the cytosol. 3-oxoacyl-[acyl-carrier-protein] reductase (n-C10:0) (EC 2.3.1.86), encoded by ymfI.
- (R)-3-Hydroxydecanoyl-[acyl-carrier protein] -> H2O + Trans-Dec-2-enoyl-[acyl-carrier protein] in the cytosol. 3-hydroxyacyl-[acyl-carrier-protein] dehydratase (n-C10:0) (EC 4.2.1.59), no gene assigned.
- H+ + NADH + Trans-Dec-2-enoyl-[acyl-carrier protein] -> Decanoyl-ACP (n-C10:0ACP) + NAD+ in the cytosol. Enoyl-[acyl-carrier-protein] reductase (NADH) (n-C10:0) (EC 2.3.1.-), encoded by HGPG_RS04825.
- Decanoyl-ACP (n-C10:0ACP) + H+ + Malonyl-[acyl-carrier protein] -> 3-Oxododecanoyl-[acyl-carrier protein] + Acyl carrier protein + CO2 in the cytosol. 3-oxoacyl-[acyl-carrier-protein] synthase (n-C12:0) (EC 2.3.1.86), no gene assigned.
- 3-Oxododecanoyl-[acyl-carrier protein] + H+ + NADPH <-> (R)-3-Hydroxydodecanoyl-[acyl-carrier protein] + NADP+ in the cytosol. 3-oxoacyl-[acyl-carrier-protein] reductase (n-C12:0) (EC 2.3.1.86), encoded by ymfI.
- (R)-3-Hydroxydodecanoyl-[acyl-carrier protein] -> H2O + Trans-Dodec-2-enoyl-[acyl-carrier protein] in the cytosol. 3-hydroxyacyl-[acyl-carrier-protein] dehydratase (n-C12:0) (EC 4.2.1.59), no gene assigned.
- H+ + NADH + Trans-Dodec-2-enoyl-[acyl-carrier protein] -> Dodecanoyl-ACP (n-C12:0ACP) + NAD+ in the cytosol. Enoyl-[acyl-carrier-protein] reductase (NADH) (n-C12:0) (EC 2.3.1.-), encoded by HGPG_RS04825.
- Dodecanoyl-ACP (n-C12:0ACP) + H+ + Malonyl-[acyl-carrier protein] -> 3-Oxotetradecanoyl-[acyl-carrier protein] + Acyl carrier protein + CO2 in the cytosol. 3-oxoacyl-[acyl-carrier-protein] synthase (n-C14:0) (EC 2.3.1.86), no gene assigned.
- 3-Oxotetradecanoyl-[acyl-carrier protein] + H+ + NADPH <-> (R)-3-Hydroxytetradecanoyl-[acyl-carrier protein] + NADP+ in the cytosol. 3-oxoacyl-[acyl-carrier-protein] reductase (n-C14:0) (EC 2.3.1.86), encoded by ymfI.
- (R)-3-Hydroxytetradecanoyl-[acyl-carrier protein] -> H2O + Trans-Tetradec-2-enoyl-[acyl-carrier protein] in the cytosol. 3-hydroxyacyl-[acyl-carrier-protein] dehydratase (n-C14:0) (EC 4.2.1.59), no gene assigned.
- H+ + NADH + Trans-Tetradec-2-enoyl-[acyl-carrier protein] -> Myristoyl-ACP (n-C14:0ACP) + NAD+ in the cytosol. Enoyl-[acyl-carrier-protein] reductase (NADH) (n-C14:0) (EC 2.3.1.-), encoded by HGPG_RS04825.
- H+ + Malonyl-[acyl-carrier protein] + Myristoyl-ACP (n-C14:0ACP) -> 3-Oxohexadecanoyl-[acyl-carrier protein] + Acyl carrier protein + CO2 in the cytosol. 3-oxoacyl-[acyl-carrier-protein] synthase (n-C16:0) (EC 2.3.1.86), no gene assigned.
- 3-Oxohexadecanoyl-[acyl-carrier protein] + H+ + NADPH <-> R-3-hydroxypalmitoyl-[acyl-carrier protein] + NADP+ in the cytosol. 3-oxoacyl-[acyl-carrier-protein] reductase (n-C16:0) (EC 2.3.1.86), encoded by ymfI.
- R-3-hydroxypalmitoyl-[acyl-carrier protein] -> H2O + Trans-Hexadec-2-enoyl-[acyl-carrier protein] in the cytosol. 3-hydroxyacyl-[acyl-carrier-protein] dehydratase (n-C16:0) (EC 4.2.1.59), no gene assigned.
- H+ + NADH + Trans-Hexadec-2-enoyl-[acyl-carrier protein] -> NAD+ + Palmitoyl-ACP (n-C16:0ACP) in the cytosol. Enoyl-[acyl-carrier-protein] reductase (NADH) (n-C16:0) (EC 1.3.1.9), encoded by HGPG_RS04825.
- H+ + Malonyl-[acyl-carrier protein] + Palmitoyl-ACP (n-C16:0ACP) -> 3-Oxooctadecanoyl-[acyl-carrier protein] + Acyl carrier protein + CO2 in the cytosol. 3-oxoacyl-[acyl-carrier-protein] synthase (n-C18:0) (EC 2.3.1.41), no gene assigned.
- 3-Oxooctadecanoyl-[acyl-carrier protein] + H+ + NADPH <-> (R)-3-Hydroxyoctadecanoyl-[acyl-carrier protein] + NADP+ in the cytosol. 3-oxoacyl-[acyl-carrier-protein] reductase (n-C18:0) (EC 1.1.1.100), encoded by ymfI.
- (R)-3-Hydroxyoctadecanoyl-[acyl-carrier protein] -> H2O + Trans-octadec-2-enoyl-[acyl-carrier protein] in the cytosol. 3-hydroxyacyl-[acyl-carrier-protein] dehydratase (n-C18:0) (EC 4.2.1.61), no gene assigned.
- H+ + NADH + Trans-octadec-2-enoyl-[acyl-carrier protein] -> NAD+ + Octadecanoyl-ACP (n-C18:0ACP) in the cytosol. Enoyl-[acyl-carrier-protein] reductase (NADH) (n-C18:0) (EC 1.3.1.9), encoded by HGPG_RS04825.
- Acyl carrier protein + ATP + Hexadecanoate (n-C16:0) -> AMP + Palmitoyl-ACP (n-C16:0ACP) + Diphosphate in the cytosol. Acyl-[acyl-carrier-protein] synthetase  (n-C16:0) (EC 6.2.1.20), no gene assigned.
- Acyl carrier protein + ATP + Hexadecenoate (n-C16:1) -> AMP + Cis-hexadec-9-enoyl-[acyl-carrier protein] (n-C16:1) + Diphosphate in the cytosol. Acyl-[acyl-carrier-protein] synthetase  (n-C16:1), no gene assigned.
- H+ + Cis-hexadec-9-enoyl-[acyl-carrier protein] (n-C16:1) + Malonyl-[acyl-carrier protein] -> 3-oxo-cis-vacc-11-enoyl-[acyl-carrier protein] + Acyl carrier protein + CO2 in the cytosol. 3-oxoacyl-[acyl-carrier-protein] synthase (n-C18:1) (EC 2.3.1.179), no gene assigned.
- 3-oxo-cis-vacc-11-enoyl-[acyl-carrier protein] + H+ + NADPH -> (R)-3-hydroxy-cis-vacc-11-enoyl-[acyl-carrier protein] + NADP+ in the cytosol. 3-oxoacyl-[acyl-carrier-protein] reductase (n-C18:1) (EC 1.1.1.100), encoded by ymfI.
- (R)-3-hydroxy-cis-vacc-11-enoyl-[acyl-carrier protein] -> H2O + Trans-3-cis-11-vacceoyl-[acyl-carrier protein] in the cytosol. 3-hydroxyacyl-[acyl-carrier-protein] dehydratase (n-C18:1) (EC 4.2.1.61), no gene assigned.
- H+ + NADH + Trans-3-cis-11-vacceoyl-[acyl-carrier protein] -> NAD+ + Cis-octadec-11-enoyl-[acyl-carrier protein] (n-C18:1) in the cytosol. Enoyl-[acyl-carrier-protein] reductase (NADH) (n-C18:1) (EC 1.3.1.9), encoded by HGPG_RS04825.
- Acyl carrier protein + ATP + Octadecenoate (n-C18:1) -> AMP + Cis-octadec-11-enoyl-[acyl-carrier protein] (n-C18:1) + Diphosphate in the cytosol. Acyl-[acyl-carrier-protein] synthetase  (n-C18:1), no gene assigned.
- Acyl carrier protein + ATP + Dodecanoate (n-C12:0) -> AMP + Dodecanoyl-ACP (n-C12:0ACP) + Diphosphate in the cytosol. Acyl-[acyl-carrier-protein] synthetase  (n-C12:0) (EC 6.2.1.), no gene assigned.
- Acyl carrier protein + ATP + Decanoate (n-C10:0) -> AMP + Decanoyl-ACP (n-C10:0ACP) + Diphosphate in the cytosol. Acyl-[acyl-carrier-protein] synthetase  (n-C10:0) (EC 6.2.1.20), no gene assigned.
- Trans-Dec-2-enoyl-[acyl-carrier protein] <-> Cis-dec-3-enoyl-[acyl-carrier protein] (n-C10:1) in the cytosol. Trans-2-decenoyl-ACP isomerase, no gene assigned.
- Cis-dec-3-enoyl-[acyl-carrier protein] (n-C10:1) + H+ + Malonyl-[acyl-carrier protein] -> 3-oxo-cis-dodec-5-enoyl-[acyl-carrier protein] + Acyl carrier protein + CO2 in the cytosol. 3-oxoacyl-[acyl-carrier-protein] synthase (n-C12:1) (EC 2.3.1.41), no gene assigned.
- 3-oxo-cis-dodec-5-enoyl-[acyl-carrier protein] + H+ + NADPH -> (R)-3-hydroxy-cis-dodec-5-enoyl-[acyl-carrier protein] + NADP+ in the cytosol. 3-oxoacyl-[acyl-carrier-protein] reductase (n-C12:1) (EC 1.1.1.100), encoded by ymfI.
- (R)-3-hydroxy-cis-dodec-5-enoyl-[acyl-carrier protein] -> H2O + Trans-3-cis-5-dodecenoyl-[acyl-carrier protein] in the cytosol. 3-hydroxyacyl-[acyl-carrier-protein] dehydratase (n-C12:1) (EC 4.2.1.61), no gene assigned.
- H+ + NADH + Trans-3-cis-5-dodecenoyl-[acyl-carrier protein] -> Cis-dodec-5-enoyl-[acyl-carrier protein] (n-C12:1) + NAD+ in the cytosol. Enoyl-[acyl-carrier-protein] reductase (NADH) (n-C12:1) (EC 1.3.1.9), encoded by HGPG_RS04825.
- Cis-dodec-5-enoyl-[acyl-carrier protein] (n-C12:1) + H+ + Malonyl-[acyl-carrier protein] -> 3-oxo-cis-myristol-7-eoyl-[acyl-carrier protein] + Acyl carrier protein + CO2 in the cytosol. 3-oxoacyl-[acyl-carrier-protein] synthase (n-C14:1) (EC 2.3.1.41), no gene assigned.
- 3-oxo-cis-myristol-7-eoyl-[acyl-carrier protein] + H+ + NADPH -> (R)-3-hydroxy-cis-myristol-7-eoyl-[acyl-carrier protein] + NADP+ in the cytosol. 3-oxoacyl-[acyl-carrier-protein] reductase (n-C14:1) (EC 1.1.1.100), encoded by ymfI.
- (R)-3-hydroxy-cis-myristol-7-eoyl-[acyl-carrier protein] -> H2O + Trans-3-cis-7-myristoleoyl-[acyl-carrier protein] in the cytosol. 3-hydroxyacyl-[acyl-carrier-protein] dehydratase (n-C14:1) (EC 4.2.1.61), no gene assigned.
- H+ + NADH + Trans-3-cis-7-myristoleoyl-[acyl-carrier protein] -> NAD+ + Cis-tetradec-7-enoyl-[acyl-carrier protein] (n-C14:1) in the cytosol. Enoyl-[acyl-carrier-protein] reductase (NADH) (n-C14:1) (EC 1.3.1.9), encoded by HGPG_RS04825.
- H+ + Malonyl-[acyl-carrier protein] + Cis-tetradec-7-enoyl-[acyl-carrier protein] (n-C14:1) -> 3-oxo-cis-palm-9-eoyl-[acyl-carrier protein] + Acyl carrier protein + CO2 in the cytosol. 3-oxoacyl-[acyl-carrier-protein] synthase (n-C16:1) (EC 2.3.1.41), no gene assigned.
- 3-oxo-cis-palm-9-eoyl-[acyl-carrier protein] + H+ + NADPH -> (R)-3-hydroxy-cis-palm-9-eoyl-[acyl-carrier protein] + NADP+ in the cytosol. 3-oxoacyl-[acyl-carrier-protein] reductase (n-C16:1) (EC 1.1.1.100), encoded by ymfI.
- (R)-3-hydroxy-cis-palm-9-eoyl-[acyl-carrier protein] -> H2O + Trans-3-cis-9-palmitoleoyl-[acyl-carrier protein] in the cytosol. 3-hydroxyacyl-[acyl-carrier-protein] dehydratase (n-C16:1) (EC 4.2.1.61), no gene assigned.
- H+ + NADH + Trans-3-cis-9-palmitoleoyl-[acyl-carrier protein] -> Cis-hexadec-9-enoyl-[acyl-carrier protein] (n-C16:1) + NAD+ in the cytosol. Enoyl-[acyl-carrier-protein] reductase (NADH) (n-C16:1) (EC 1.3.1.9), encoded by HGPG_RS04825.
- H2O + Cis-tetradec-7-enoyl-[acyl-carrier protein] (n-C14:1) -> Acyl carrier protein + H+ + Tetradecenoate (n-C14:1) in the cytosol. Fatty-acyl-ACP hydrolase (EC 3.1.2.14), no gene assigned.
- 2 D-Alanine + ATP <-> ADP + D-Alanyl-D-alanine + H+ + Phosphate in the cytosol. D-alanine-D-alanine ligase (reversible) (EC 6.3.2.4), encoded by HGPG_RS04900.
- D-Alanyl-D-alanine + ATP + UDP-N-acetylmuramoyl-L-alanyl-D-gamma-glutamyl-meso-2,6-diaminopimelate -> ADP + H+ + Phosphate + UDP-N-acetylmuramoyl-L-alanyl-D-glutamyl-meso-2,6-diaminopimeloyl-D-alanyl-D-alanine in the cytosol. UDP-N-acetylmuramoyl-L-alanyl-D-glutamyl-meso-2,6-diaminopimeloyl-D-alanyl-D-alanine synthetase (EC 6.3.2.10), encoded by HGPG_RS04905.
- Undecaprenyl phosphate + UDP-N-acetylmuramoyl-L-alanyl-D-glutamyl-meso-2,6-diaminopimeloyl-D-alanyl-D-alanine -> Undecaprenyl-diphospho-N-acetylmuramoyl-L-alanyl-D-glutamyl-meso-2,6-diaminopimeloyl-D-alanyl-D-alanine + UMP in the cytosol. Phospho-N-acetylmuramoyl-pentapeptide-transferase (meso-2,6-diaminopimelate) (EC 2.7.8.13), encoded by mraY.
- UDP-N-acetyl-D-glucosamine + Undecaprenyl-diphospho-N-acetylmuramoyl-L-alanyl-D-glutamyl-meso-2,6-diaminopimeloyl-D-alanyl-D-alanine -> H+ + Undecaprenyl-diphospho-N-acetylmuramoyl-(N-acetylglucosamine)-L-ala-D-glu-meso-2,6-diaminopimeloyl-D-ala-D-ala + UDP in the cytosol. UDP-N-acetylglucosamine-N-acetylmuramyl-(pentapeptide)pyrophosphoryl-undecaprenol N-acetylglucosamine transferase (EC 2.4.1.227), encoded by murG.
- Ethanolamine -> Acetaldehyde + Ammonium in the cytosol. Ethanolamine ammonia-lyase (EC 4.3.1.7), no gene assigned.
- Decanoyl-CoA (n-C10:0CoA) + H2O -> CoA + Decanoate (n-C10:0) + H+ in the cytosol. Fatty-acid-CoA thioesterase (decanoate) (EC 3.1.2.2), no gene assigned.
- H2O + Palmitoyl-CoA (n-C16:0CoA) -> CoA + H+ + Hexadecanoate (n-C16:0) in the cytosol. Fatty-acid-CoA thioesterase (hexadecanoate) (EC 3.1.2.22), no gene assigned.
- H2O + Stearoyl-CoA (n-C18:0CoA) -> CoA + H+ + Octadecanoate (n-C18:0) in the cytosol. Fatty-acid-CoA thioesterase (octadecanoate) (EC 3.1.2.2), no gene assigned.
- ATP [cytosol] + CoA [cytosol] + Dodecanoate (n-C12:0) [periplasm] + H+ [periplasm] -> AMP [cytosol] + Dodecanoyl-CoA (n-C12:0CoA) [cytosol] + H+ [cytosol] + Diphosphate [cytosol]. Fatty-acid-CoA ligase (dodecanoate transport via vectoral Co-A coupling), no gene assigned.
- ATP [cytosol] + CoA [cytosol] + H+ [periplasm] + Tetradecanoate (n-C14:0) [periplasm] -> AMP [cytosol] + H+ [cytosol] + Diphosphate [cytosol] + Tetradecanoyl-CoA (n-C14:0CoA) [cytosol]. Fatty-acid-CoA ligase (tetradecanoate transport via vectoral Co-A coupling), no gene assigned.
- ATP [cytosol] + CoA [cytosol] + H+ [periplasm] + Tetradecenoate (n-C14:1) [periplasm] -> AMP [cytosol] + H+ [cytosol] + Diphosphate [cytosol] + Tetradecenoyl-CoA (n-C14:1CoA) [cytosol]. Fatty-acid-CoA ligase (tetradecenoate transport via vectoral Co-A coupling), no gene assigned.
- ATP [cytosol] + CoA [cytosol] + H+ [periplasm] + Hexadecenoate (n-C16:1) [periplasm] -> AMP [cytosol] + H+ [cytosol] + Hexadecenoyl-CoA (n-C16:1CoA) [cytosol] + Diphosphate [cytosol]. Fatty-acid-CoA ligase (hexadecenoate transport via vectoral Co-A coupling), no gene assigned.
- Acetyl-CoA + D-Glucosamine 1-phosphate -> N-Acetyl-D-glucosamine 1-phosphate + CoA + H+ in the cytosol. Glucosamine-1-phosphate N-acetyltransferase (EC 2.3.1.157), encoded by glmU.
- N-Acetyl-D-glucosamine 1-phosphate + H+ + UTP -> Diphosphate + UDP-N-acetyl-D-glucosamine in the cytosol. UDP-N-acetylglucosamine diphosphorylase (EC 2.7.7.23), encoded by glmU.
- Phosphoenolpyruvate + UDP-N-acetyl-D-glucosamine -> Phosphate + UDP-N-acetyl-3-O-(1-carboxyvinyl)-D-glucosamine in the cytosol. UDP-N-acetylglucosamine 1-carboxyvinyltransferase (EC 2.5.1.7), encoded by murA.
- H+ + NADPH + UDP-N-acetyl-3-O-(1-carboxyvinyl)-D-glucosamine -> NADP+ + UDP-N-acetylmuramate in the cytosol. UDP-N-acetylenolpyruvoylglucosamine reductase (EC 1.3.1.98), encoded by murB.
- L-Alanine + ATP + UDP-N-acetylmuramate -> ADP + H+ + Phosphate + UDP-N-acetylmuramoyl-L-alanine in the cytosol. UDP-N-acetylmuramoyl-L-alanine synthetase (EC 6.3.2.8), encoded by murC.
- ATP + D-Glutamate + UDP-N-acetylmuramoyl-L-alanine -> ADP + H+ + Phosphate + UDP-N-acetylmuramoyl-L-alanyl-D-glutamate in the cytosol. UDP-N-acetylmuramoyl-L-alanyl-D-glutamate synthetase (EC 6.3.2.9), encoded by murD.
- Meso-2,6-Diaminoheptanedioate + ATP + UDP-N-acetylmuramoyl-L-alanyl-D-glutamate -> ADP + H+ + Phosphate + UDP-N-acetylmuramoyl-L-alanyl-D-gamma-glutamyl-meso-2,6-diaminopimelate in the cytosol. UDP-N-acetylmuramoyl-L-alanyl-D-glutamyl-meso-2,6-diaminopimelate synthetase (EC 6.3.2.13), encoded by HGPG_RS02405.
- D-Fructose 6-phosphate + L-Glutamine -> D-Glucosamine 6-phosphate + L-Glutamate in the cytosol. Glutamine-fructose-6-phosphate transaminase (EC 2.6.1.16), encoded by glmS.
- D-Glucosamine 1-phosphate <-> D-Glucosamine 6-phosphate in the cytosol. Phosphoglucosamine mutase (EC 5.4.2.10), encoded by glmM.
- D-Glutamate <-> L-Glutamate in the cytosol. Glutamate racemase (EC 5.1.1.3), encoded by murI.
- H2O + Two linked disacharide pentapeptide and tripeptide murein units (uncrosslinked, middle of chain) -> D-Alanine + Two linked disacharide tetrapeptide and tripeptide murein units (uncrosslinked, middle of chain) in the extracellular space. Murein D,D-carboxypeptidase (murein5p3p) (periplasm) (EC 3.4.16.4), encoded by HGPG_RS06995.
- H2O + 1D-myo-Inositol 1-phosphate -> Myo-Inositol + Phosphate in the cytosol. Myo-inositol 1-phosphatase (EC 3.1.3.25), encoded by HGPG_RS03070.
- 2 Undecaprenyl-diphospho-N-acetylmuramoyl-(N-acetylglucosamine)-L-ala-D-glu-meso-2,6-diaminopimeloyl-D-ala-D-ala -> 2 H+ + Two linked disacharide pentapeptide murein units (uncrosslinked, middle of chain) + 2 Undecaprenyl diphosphate in the extracellular space. Murein polymerizing transglycosylase, encoded by HGPG_RS00370.
- Two linked disacharide pentapeptide murein units (uncrosslinked, middle of chain) -> D-Alanine + Two disacharide linked murein units, pentapeptide crosslinked tetrapeptide (A2pm->D-ala) (middle of chain) in the extracellular space. Murein crosslinking transpeptidase 1A:(A2pm->D-ala) (periplasm), encoded by HGPG_RS00370.
- H2O + Two disacharide linked murein units, pentapeptide crosslinked tetrapeptide (A2pm->D-ala) (middle of chain) -> D-Alanine + Two disacharide linked murein units, tetrapeptide corsslinked tetrapeptide (A2pm->D-ala) (middle of chain) in the extracellular space. Murein D,D-carboxypeptidase (murein5px4p) (periplasm) (EC 3.4.16.4), encoded by HGPG_RS06995.
- Two linked disacharide pentapeptide murein units (uncrosslinked, middle of chain) -> D-Alanyl-D-alanine + Two disacharide linked murein units, pentapeptide corsslinked tripeptide (A2pm->A2pm) (middle of chain) in the extracellular space. Murein crosslinking transpeptidase 1B:(A2pm->A2pm) (periplasm), encoded by HGPG_RS00370.
- H2O + Two linked disacharide pentapeptide murein units (uncrosslinked, middle of chain) -> D-Alanine + Two linked disacharide pentapeptide and tetrapeptide murein units (uncrosslinked, middle of chain) in the extracellular space. Murein D,D-carboxypeptidase (murein5p5p) (periplasm) (EC 3.4.16.4), encoded by HGPG_RS06995.
- H2O + Two linked disacharide pentapeptide and tetrapeptide murein units (uncrosslinked, middle of chain) -> D-Alanine + Two linked disacharide tetrapeptide murein units (uncrosslinked, middle of chain) in the extracellular space. Murein D,D-carboxypeptidase (murein5p4p) (periplasm) (EC 3.4.16.4), encoded by HGPG_RS06995.
- Two linked disacharide pentapeptide murein units (uncrosslinked, middle of chain) + Undecaprenyl-diphospho-N-acetylmuramoyl-(N-acetylglucosamine)-L-ala-D-glu-meso-2,6-diaminopimeloyl-D-ala-D-ala -> H+ + Three linked disacharide pentapeptide murein units (uncrosslinked, middle of chain) + Undecaprenyl diphosphate in the extracellular space. Murein polymerizing transglycosylase 2 (three linked units), encoded by HGPG_RS00370.
- Three linked disacharide pentapeptide murein units (uncrosslinked, middle of chain) -> 2 D-Alanine + Three disacharide linked murein units (pentapeptide crosslinked tetrapeptide (A2pm->D-ala) tetrapeptide corsslinked tetrapeptide (A2pm->D-ala)) (middle of chain) in the extracellular space. Murein crosslinking transpeptidase 1A:(A2pm->D-ala) (periplasm), encoded by HGPG_RS00370.
- H2O + Three disacharide linked murein units (pentapeptide crosslinked tetrapeptide (A2pm->D-ala) tetrapeptide corsslinked tetrapeptide (A2pm->D-ala)) (middle of chain) -> D-Alanine + Three disacharide linked murein units (tetrapeptide crosslinked tetrapeptide (A2pm->D-ala) & tetrapeptide corsslinked tetrapeptide (A2pm->D-ala)) (middle of chain) in the extracellular space. Murein D,D-carboxypeptidase (murein5px4px4p) (periplasm) (EC 3.4.16.4), encoded by HGPG_RS06995.
- H2O + Undecaprenyl diphosphate -> H+ + Phosphate + Undecaprenyl phosphate in the extracellular space. Undecaprenyl-diphosphatase (periplasm), encoded by HGPG_RS08215.
- H2O + Undecaprenyl diphosphate -> H+ + Phosphate + Undecaprenyl phosphate in the cytosol. Undecaprenyl-diphosphatase, encoded by HGPG_RS08215.

Subsystem: Cell Envelope Biosynthesis